# Phosphatidylcholine Biosynthesis PC(14:1(9Z)/22:0) (SMP0086779, PW087798)

Organism: Rattus norvegicus
Category: Metabolite Pathway / Metabolic
Propagated by homology from PW015136

## Summary
Phosphatidylcholines (PC) are a class of phospholipids that incorporate a phosphocholine headgroup into a diacylglycerol backbone. They are the most abundant phospholipid in eukaryotic cell membranes and has both structural and signalling roles. In eukaryotes, there exist two phosphatidylcholine biosynthesis pathways: the Kennedy pathway and the methylation pathway. The Kennedy pathway begins with the direct phosphorylation of free choline into phosphocholine followed by conversion into CDP-choline and subsequently phosphatidylcholine. It is the major synthesis route in animals. The methylation pathway involves the 3 successive methylations of phosphatidylethanolamine to form phosphatidylcholine. The first reaction of the Kennedy pathway involves the cytosol-localized enzyme choline/ethanolamine kinase catalyzing the conversion of choline into phosphocholine. Second, choline-phosphate cytidylyltransferase, localized to the endoplasmic reticulum membrane, catalyzes the conversion of phosphocholine to CDP-choline. Last, choline/ethanolaminephosphotransferase catalyzes phosphatidylcholine biosynthesis from CDP-choline. It requires either magnesium or manganese ions as cofactors. A parallel Kennedy pathway forms phosphatidylethanolamine from ethanolamine - the only difference being a different enzyme, ethanolamine-phosphate cytidylyltransferase, catalyzing the second step. Phosphatidylethanolamine is also synthesized from phosphatidylserine in the mitochondrial membrane by phosphatidylserine decarboxylase. Phosphatidylethanolamine funnels into the methylation pathway in which phosphatidylethanolamine N-methyltransferase (PEMT) then catalyzes three sequential N-methylation steps to convert phosphatidylethanolamine to phosphatidylcholine. PEMT uses S-adenosyl-L-methionine as a methyl donor.

## Reactions and transport
1. PS(14:1(9Z)/22:0) => Carbon dioxide + PE(14:1(9Z)/22:0); enzyme: Phosphatidylserine decarboxylase proenzyme, mitochondrial (Pisd)
2. Transport: PE(14:1(9Z)/22:0) [Endoplasmic Reticulum Membrane] => PE(14:1(9Z)/22:0) [Mitochondrial membrane]
3. Transport: PE(14:1(9Z)/22:0) [Mitochondrial Inner Membrane] => PE(14:1(9Z)/22:0) [Mitochondrial membrane]
4. S-Adenosylmethionine + PE(14:1(9Z)/22:0) => S-Adenosylhomocysteine + PE-NMe(14:1(9Z)/22:0); enzyme: Phosphatidylethanolamine N-methyltransferase (Pemt)
5. PE-NMe(14:1(9Z)/22:0) + S-Adenosylmethionine => S-Adenosylhomocysteine + PE-NMe2(14:1(9Z)/22:0); enzyme: Phosphatidylethanolamine N-methyltransferase (Pemt); EC 2.1.1.71
6. PE-NMe2(14:1(9Z)/22:0) + S-Adenosylmethionine => S-Adenosylhomocysteine + PC(14:1(9Z)/22:0); enzyme: Phosphatidylethanolamine N-methyltransferase (Pemt); EC 2.1.1.71
7. Transport: PC(14:1(9Z)/22:0) [Endoplasmic Reticulum Membrane] => PC(14:1(9Z)/22:0) [Mitochondrial membrane]
8. Ethanolamine + Adenosine triphosphate => Adenosine diphosphate + Hydrogen Ion + O-Phosphoethanolamine; enzyme: Choline/ethanolamine kinase (Chka); EC 2.7.1.82
9. Cytidine triphosphate + O-Phosphoethanolamine => CDP-Ethanolamine + Pyrophosphate; enzyme: Ethanolamine-phosphate cytidylyltransferase (Pcyt2); EC 2.7.7.14
10. CDP-Ethanolamine + DG(14:1(9Z)/22:0/0:0) => Cytidine monophosphate + PE(14:1(9Z)/22:0); enzyme: Cholinephosphotransferase 1 (Chpt1)
11. Choline + Adenosine triphosphate => Adenosine diphosphate + Phosphorylcholine; enzyme: Choline/ethanolamine kinase (Chka)
12. Cytidine triphosphate + Phosphorylcholine => CDP-Choline + Pyrophosphate; enzyme: Choline-phosphate cytidylyltransferase (Pcyt1a); EC 2.7.7.15
13. CDP-Choline + DG(14:1(9Z)/22:0/0:0) => Cytidine monophosphate + Hydrogen Ion + PC(14:1(9Z)/22:0); enzyme: Cholinephosphotransferase 1 (Chpt1)

## Proteins
Phosphatidylethanolamine N-methyltransferase (Pemt, Q08388); Phosphatidylserine decarboxylase proenzyme, mitochondrial (Pisd, D3ZAW2); Choline-phosphate cytidylyltransferase A (Pcyt1a, P19836); Ethanolamine-phosphate cytidylyltransferase (Pcyt2, O88637); Choline kinase alpha (Chka, Q01134); Cholinephosphotransferase 1 (Chpt1, Q66H21)

## Metabolites
Adenosine diphosphate; Adenosine triphosphate; CDP-Choline; CDP-Ethanolamine; Carbon dioxide; Choline; Cytidine monophosphate; Cytidine triphosphate; DG(14:1(9Z)/22:0/0:0); Ethanolamine; Hydrogen Ion; O-Phosphoethanolamine; PC(14:1(9Z)/22:0); PE(14:1(9Z)/22:0); PE-NMe(14:1(9Z)/22:0); PE-NMe2(14:1(9Z)/22:0); PS(14:1(9Z)/22:0); Phosphorylcholine; Pyrophosphate; S-Adenosylhomocysteine; S-Adenosylmethionine

## References
PMID 10493918, PMID 15489334, PMID 22673903, PMID 2166941, PMID 8381041